model_alt (HerbertYao/algal-pcFBA): beta-Alanine metabolism
Organism: Chlamydomonas reinhardtii
9 reactions and 10 genes.

1. Propanoyl-CoA:(acceptor) 2,3-oxidoreductase, EC 1.3.8.7
   Flavin adenine dinucleotide oxidized [mitochondria] + Propanoyl-CoA [mitochondria] + 4.2735 enzyme_PPCOAOm [cytosol] <-> Flavin adenine dinucleotide reduced [mitochondria] + Propenoyl-CoA [mitochondria] + 4.2735 enzyme_PPCOAOm_rev [cytosol]
   Genes: Cre11.g467350.t1.2 or Cre16.g675850.t1.2

2. beta-alanine:2-oxoglutarate aminotransferase
   2-Oxoglutarate [mitochondria] + beta-Alanine [mitochondria] + 4.2735 enzyme_BAOAT [cytosol] <-> L-Glutamate [mitochondria] + Malonate semialdehyde [mitochondria] + 4.2735 enzyme_BAOAT_rev [cytosol]
   Genes: Cre09.g413750.t1.1

3. beta-Alanine dipeptidase, EC 3.4.13.20, 3.4.13.5
   Anserine + H2O + 4.2735 enzyme_BADP -> beta-Alanine + N(pai)-Methyl-L-histidine + 4.2735 enzyme_BADP_rev  (cytosol)
   Genes: Cre12.g496950.t1.1

4. pantoate---beta-alanine ligase, EC 6.3.2.1
   beta-Alanine + ATP + (R)-Pantoate + 4.2735 enzyme_PBAL -> AMP + 2 H+ + (R)-Pantothenate + Diphosphate + 4.2735 enzyme_PBAL_rev  (cytosol)
   Genes: Cre02.g090150.t1.2

5. L-histidine:beta-alanine ligase (ADP-forming)
   beta-Alanine + ATP + L-Histidine + 4.2735 enzyme_HAL -> ADP + L-Carnosine + H+ + Phosphate + 4.2735 enzyme_HAL_rev  (cytosol)
   Genes: Cre13.g582800.t1.2

6. Histidine dipeptidase
   L-Carnosine + H2O + 4.2735 enzyme_HIDP -> beta-Alanine + L-Histidine + 4.2735 enzyme_HIDP_rev  (cytosol)
   Genes: Cre13.g607000.t1.2

7. dihydropyrimidine dehydrogenase (NADP+)
   5,6-dihydrouracil + Nicotinamide adenine dinucleotide phosphate + 4.2735 enzyme_DHDH <-> H+ + Nicotinamide adenine dinucleotide phosphate - reduced + Uracil + 4.2735 enzyme_DHDH_rev  (cytosol)
   Genes: Cre13.g578750.t1.2

8. dihydropyrimidinase, EC 3.5.2.2
   5,6-dihydrouracil + H2O + 4.2735 enzyme_DHPD <-> N-Carbamoyl-beta-alanine + 4.2735 enzyme_DHPD_rev  (cytosol)
   Genes: Cre02.g097000.t1.2

9. beta-ureidopropionase, EC 3.5.1.6
   N-Carbamoyl-beta-alanine + H+ + H2O + 4.2735 enzyme_BUPN -> beta-Alanine + CO2 + Ammonium + 4.2735 enzyme_BUPN_rev  (cytosol)
   Genes: Cre01.g022650.t1.2